One subsystem of Lactobacillus parabuchneri strain FAM21829 (Tjmoutinho/Lactobacillus), a genome-scale metabolic model of Lentilactobacillus parabuchneri: 3 reactions and 3 genes.
The model file names no subsystems; reactions are grouped by the subsystem or pathway that their identifiers have in BiGG, VMH, KEGG or MetaCyc, so a group may be only a fragment of its pathway.

1. glutamate racemase, EC 5.1.1.3
   L-Glutamate <=> D-Glutamate  (cytosol)
   Genes: 152331_._19_._peg_._2362 or 152331_._19_._peg_._1235

2. UDP-N-acetylmuramoyl-L-alanine:D-glutamate ligase(ADP-forming), EC 6.3.2.9
   ATP + D-Glutamate + UDP-N-acetylmuramoyl-L-alanine => ADP + Phosphate + H+ + UDP-N-acetylmuramoyl-L-alanyl-D-glutamate  (cytosol)
   Genes: 152331_._19_._peg_._90

3. UDP-N-acetylmuramate:L-alanine ligase (ADP-forming), EC 6.3.2.8
   ATP + L-Alanine + UDP-MurNAc => ADP + Phosphate + H+ + UDP-N-acetylmuramoyl-L-alanine  (cytosol)

Genes: 152331_._19_._peg_._90, 152331_._19_._peg_._2362, 152331_._19_._peg_._1235

Subsystem: D-Glutamine and D-glutamate metabolism